Pathway: Metabolic pathways - Morus notabilis (part 3 of 12)
KEGG pathway mnt01100
Organism: Morus notabilis (Eukaryotes > Plants > Eudicots > Mulberry family)
Derived from the reference map by orthology, which does not show that the pathway is active here.
Only part of this genome's gene assignments is listed here.

[Phylloquinone biosynthesis, chorismate (+ phytyl-PP) => phylloquinol (module M00932, complete in this genome)]
2) Isochorismate <=> 2-Succinyl-5-enolpyruvyl-6-hydroxy-3-cyclohexene-1-carboxylate. Isochorismate + 2-Oxoglutarate <=> 2-Succinyl-5-enolpyruvyl-6-hydroxy-3-cyclohexene-1-carboxylate + CO2 (R08165, EC 2.2.1.9). Catalysed by isochorismate synthase / 2-succinyl-5-enolpyruvyl-6-hydroxy-3-cyclohexene-1-carboxylate synthase / 2-succinyl-6-hydroxy-2,4-cyclohexadiene-1-carboxylate synthase / o-succinylbenzoate synthase: 21409174.
3) 2-Succinyl-5-enolpyruvyl-6-hydroxy-3-cyclohexene-1-carboxylate <=> (1R,6R)-6-Hydroxy-2-succinylcyclohexa-2,4-diene-1-carboxylate. 2-Succinyl-5-enolpyruvyl-6-hydroxy-3-cyclohexene-1-carboxylate <=> (1R,6R)-6-Hydroxy-2-succinylcyclohexa-2,4-diene-1-carboxylate + Pyruvate (R08166, EC 4.2.99.20). Catalysed by isochorismate synthase / 2-succinyl-5-enolpyruvyl-6-hydroxy-3-cyclohexene-1-carboxylate synthase / 2-succinyl-6-hydroxy-2,4-cyclohexadiene-1-carboxylate synthase / o-succinylbenzoate synthase: 21409174.
4) (1R,6R)-6-Hydroxy-2-succinylcyclohexa-2,4-diene-1-carboxylate <=> 2-Succinylbenzoate. 2-Succinylbenzoate + H2O <=> (1R,6R)-6-Hydroxy-2-succinylcyclohexa-2,4-diene-1-carboxylate (R04031, EC 4.2.1.113). Catalysed by isochorismate synthase / 2-succinyl-5-enolpyruvyl-6-hydroxy-3-cyclohexene-1-carboxylate synthase / 2-succinyl-6-hydroxy-2,4-cyclohexadiene-1-carboxylate synthase / o-succinylbenzoate synthase: 21409174.
5) 2-Succinylbenzoate <=> 2-Succinylbenzoyl-CoA. ATP + 2-Succinylbenzoate + CoA <=> AMP + Diphosphate + 2-Succinylbenzoyl-CoA (R04030, EC 6.2.1.26). Catalysed by o-succinylbenzoate---CoA ligase: 21408679.
6) 2-Succinylbenzoyl-CoA <=> 1,4-Dihydroxy-2-naphthoyl-CoA. 2-Succinylbenzoyl-CoA <=> 1,4-Dihydroxy-2-naphthoyl-CoA + H2O (R07263, EC 4.1.3.36). Catalysed by naphthoate synthase: 21410364.
7) 1,4-Dihydroxy-2-naphthoyl-CoA <=> 1,4-Dihydroxy-2-naphthoate. 1,4-Dihydroxy-2-naphthoyl-CoA + H2O <=> 1,4-Dihydroxy-2-naphthoate + CoA (R07262, EC 3.1.2.28). Catalysed by 1,4-dihydroxy-2-naphthoyl-CoA hydrolase: 21408799, 21411981.
8) 1,4-Dihydroxy-2-naphthoate <=> 2-Carboxy-1,4-naphthoquinone. Reaction R12254.
9) 2-Carboxy-1,4-naphthoquinone + Phytyl diphosphate <=> 2-Phytyl-1,4-naphthoquinone. Phytyl diphosphate + 2-Carboxy-1,4-naphthoquinone <=> 2-Phytyl-1,4-naphthoquinone + Diphosphate + CO2 (R12255, EC 2.5.1.130). Catalysed by 2-carboxy-1,4-naphthoquinone phytyltransferase: 21400742.
10) 2-Phytyl-1,4-naphthoquinone <=> Demethylphylloquinol. 2-Phytyl-1,4-naphthoquinone + NADPH + H+ <=> Demethylphylloquinol + NADP+ (R11061, EC 1.6.5.12). Catalysed by demethylphylloquinone reductase: 21407825.
11) Demethylphylloquinol <=> Phylloquinol. Demethylphylloquinol + S-Adenosyl-L-methionine <=> Phylloquinol + S-Adenosyl-L-homocysteine (R04994, EC 2.1.1.329). Catalysed by demethylphylloquinol methyltransferase: 21410343.

[Riboflavin biosynthesis, plants and bacteria, GTP => riboflavin/FMN/FAD (module M00125, complete in this genome)]
1) GTP <=> 2,5-Diamino-6-(5-phospho-D-ribosylamino)pyrimidin-4(3H)-one. GTP + 4 H2O <=> Formate + 2,5-Diamino-6-(5-phospho-D-ribosylamino)pyrimidin-4(3H)-one + 2 Orthophosphate (R00425, EC 3.5.4.25). Catalysed by 3,4-dihydroxy 2-butanone 4-phosphate synthase / GTP cyclohydrolase II: 21387637, 21394133, 21396914.
2) 2,5-Diamino-6-(5-phospho-D-ribosylamino)pyrimidin-4(3H)-one <=> 5-Amino-6-(5'-phosphoribosylamino)uracil. 2,5-Diamino-6-(5-phospho-D-ribosylamino)pyrimidin-4(3H)-one + H2O <=> 5-Amino-6-(5'-phosphoribosylamino)uracil + Ammonia (R03459, EC 3.5.4.26). Catalysed by diaminohydroxyphosphoribosylaminopyrimidine deaminase / 5-amino-6-(5-phosphoribosylamino)uracil reductase: 21387239, 21398253.
3) 5-Amino-6-(5'-phosphoribosylamino)uracil <=> 5-Amino-6-(5'-phospho-D-ribitylamino)uracil. 5-Amino-6-(5'-phospho-D-ribitylamino)uracil + NADP+ <=> 5-Amino-6-(5'-phosphoribosylamino)uracil + NADPH + H+ (R03458, EC 1.1.1.193). Catalysed by diaminohydroxyphosphoribosylaminopyrimidine deaminase / 5-amino-6-(5-phosphoribosylamino)uracil reductase: 21387239, 21398253.
4) 5-Amino-6-(5'-phospho-D-ribitylamino)uracil <=> 5-Amino-6-(1-D-ribitylamino)uracil. 5-Amino-6-(5'-phospho-D-ribitylamino)uracil + H2O <=> 5-Amino-6-(1-D-ribitylamino)uracil + Orthophosphate (R07280, EC 3.1.3.104). Catalysed by FMN hydrolase / 5-amino-6-(5-phospho-D-ribitylamino)uracil phosphatase: 21398219; 5-amino-6-(5-phospho-D-ribitylamino)uracil phosphatase: 21407026.
5) New starting compound: D-Ribulose 5-phosphate <=> L-3,4-Dihydroxybutan-2-one 4-phosphate. D-Ribulose 5-phosphate <=> L-3,4-Dihydroxybutan-2-one 4-phosphate + Formate (R07281, EC 4.1.99.12). Catalysed by 3,4-dihydroxy 2-butanone 4-phosphate synthase / GTP cyclohydrolase II: 21387637, 21394133, 21396914.
6) 5-Amino-6-(1-D-ribitylamino)uracil + L-3,4-Dihydroxybutan-2-one 4-phosphate <=> 6,7-Dimethyl-8-(D-ribityl)lumazine. 5-Amino-6-(1-D-ribitylamino)uracil + L-3,4-Dihydroxybutan-2-one 4-phosphate <=> 6,7-Dimethyl-8-(D-ribityl)lumazine + 2 H2O + Orthophosphate (R04457, EC 2.5.1.78). Catalysed by 6,7-dimethyl-8-ribityllumazine synthase: 21396982.
7) 6,7-Dimethyl-8-(D-ribityl)lumazine <=> Riboflavin. 2 6,7-Dimethyl-8-(D-ribityl)lumazine <=> Riboflavin + 5-Amino-6-(1-D-ribitylamino)uracil (R00066, EC 2.5.1.9). Catalysed by riboflavin synthase: 21393135.
8) Riboflavin <=> FMN. ATP + Riboflavin <=> ADP + FMN (R00549, EC 2.7.1.26). Catalysed by riboflavin kinase / FMN hydrolase: 21388302, 21389825, 21406573.
9) FMN <=> FAD. ATP + FMN <=> Diphosphate + FAD (R00161, EC 2.7.7.2). Catalysed by FAD synthetase: 21405883.

[Leucine degradation, leucine => acetoacetate + acetyl-CoA (module M00036, complete in this genome)]
1) L-Leucine <=> 4-Methyl-2-oxopentanoate. L-Leucine + 2-Oxoglutarate <=> 4-Methyl-2-oxopentanoate + L-Glutamate (R01090, EC 2.6.1.42). Catalysed by branched-chain amino acid aminotransferase: 21385782, 21390509, 21390510, 21391165.
2) 4-Methyl-2-oxopentanoate + Enzyme N6-(lipoyl)lysine => [Dihydrolipoyllysine-residue (2-methylpropanoyl)transferase] S-(3-methylbutanoyl)dihydrolipoyllysine. 4-Methyl-2-oxopentanoate + Thiamin diphosphate <=> 3-Methyl-1-hydroxybutyl-ThPP + CO2 (R07601, EC 1.2.4.4). Catalysed by 2-oxoisovalerate dehydrogenase E1 component subunit alpha: 21403577; 2-oxoisovalerate dehydrogenase E1 component subunit beta: 21388555. Then: 3-Methyl-1-hydroxybutyl-ThPP + Enzyme N6-(lipoyl)lysine <=> [Dihydrolipoyllysine-residue (2-methylpropanoyl)transferase] S-(3-methylbutanoyl)dihydrolipoyllysine + Thiamin diphosphate (R07602, EC 1.2.4.4). Catalysed by 2-oxoisovalerate dehydrogenase E1 component subunit alpha: 21403577; 2-oxoisovalerate dehydrogenase E1 component subunit beta: 21388555.
3) [Dihydrolipoyllysine-residue (2-methylpropanoyl)transferase] S-(3-methylbutanoyl)dihydrolipoyllysine <=> 3-Methylbutanoyl-CoA + Enzyme N6-(dihydrolipoyl)lysine. 3-Methylbutanoyl-CoA + Enzyme N6-(dihydrolipoyl)lysine <=> CoA + [Dihydrolipoyllysine-residue (2-methylpropanoyl)transferase] S-(3-methylbutanoyl)dihydrolipoyllysine (R04097, EC 2.3.1.168). Catalysed by 2-oxoisovalerate dehydrogenase E2 component (dihydrolipoyl transacylase): 21390612.
4) Enzyme N6-(dihydrolipoyl)lysine <=> Enzyme N6-(lipoyl)lysine. Enzyme N6-(dihydrolipoyl)lysine + NAD+ <=> Enzyme N6-(lipoyl)lysine + NADH + H+ (R07618, EC 1.8.1.4). Catalysed by dihydrolipoyl dehydrogenase: 21391122, 21408817.
5) From the product of step 3: 3-Methylbutanoyl-CoA <=> 3-Methylcrotonyl-CoA. 3-Methylbutanoyl-CoA + FAD <=> 3-Methylcrotonyl-CoA + FADH2 (R04095, EC 1.3.8.4, 1.3.8.7). Catalysed by acyl-CoA dehydrogenase: 21386817; isovaleryl-CoA dehydrogenase: 21397545.
6) 3-Methylcrotonyl-CoA <=> 3-Methylglutaconyl-CoA. ATP + 3-Methylcrotonyl-CoA + HCO3- <=> ADP + Orthophosphate + 3-Methylglutaconyl-CoA (R04138, EC 6.4.1.4). Catalysed by 3-methylcrotonyl-CoA carboxylase alpha subunit: 21385626; 3-methylcrotonyl-CoA carboxylase beta subunit: 21410135.
7) 3-Methylglutaconyl-CoA <=> (S)-3-Hydroxy-3-methylglutaryl-CoA. (S)-3-Hydroxy-3-methylglutaryl-CoA <=> 3-Methylglutaconyl-CoA + H2O (R02085, EC 4.2.1.18). Catalysed by methylglutaconyl-CoA hydratase: 112093167.
8) (S)-3-Hydroxy-3-methylglutaryl-CoA <=> Acetoacetate. (S)-3-Hydroxy-3-methylglutaryl-CoA <=> Acetyl-CoA + Acetoacetate (R01360, EC 4.1.3.4). Catalysed by hydroxymethylglutaryl-CoA lyase: 21396719, 21397808.

[C5 isoprenoid biosynthesis, non-mevalonate pathway (module M00096, complete in this genome)]
1) D-Glyceraldehyde 3-phosphate + Pyruvate <=> 1-Deoxy-D-xylulose 5-phosphate. Pyruvate + D-Glyceraldehyde 3-phosphate <=> 1-Deoxy-D-xylulose 5-phosphate + CO2 (R05636, EC 2.2.1.7). Catalysed by 1-deoxy-D-xylulose-5-phosphate synthase: 21388164, 21391842, 21405663, 21409429.
2) 1-Deoxy-D-xylulose 5-phosphate <=> 2-C-Methyl-D-erythritol 4-phosphate. 2-C-Methyl-D-erythritol 4-phosphate + NADP+ <=> 1-Deoxy-D-xylulose 5-phosphate + NADPH + H+ (R05688, EC 1.1.1.267). Catalysed by 1-deoxy-D-xylulose-5-phosphate reductoisomerase: 21398132.
3) 2-C-Methyl-D-erythritol 4-phosphate <=> 4-(Cytidine 5'-diphospho)-2-C-methyl-D-erythritol. 2-C-Methyl-D-erythritol 4-phosphate + CTP <=> 4-(Cytidine 5'-diphospho)-2-C-methyl-D-erythritol + Diphosphate (R05633, EC 2.7.7.60). Catalysed by 2-C-methyl-D-erythritol 4-phosphate cytidylyltransferase: 21399527.
4) 4-(Cytidine 5'-diphospho)-2-C-methyl-D-erythritol <=> 2-Phospho-4-(cytidine 5'-diphospho)-2-C-methyl-D-erythritol. 4-(Cytidine 5'-diphospho)-2-C-methyl-D-erythritol + ATP <=> 2-Phospho-4-(cytidine 5'-diphospho)-2-C-methyl-D-erythritol + ADP (R05634, EC 2.7.1.148). Catalysed by 4-diphosphocytidyl-2-C-methyl-D-erythritol kinase: 21405340.
5) 2-Phospho-4-(cytidine 5'-diphospho)-2-C-methyl-D-erythritol <=> 2-C-Methyl-D-erythritol 2,4-cyclodiphosphate. 2-Phospho-4-(cytidine 5'-diphospho)-2-C-methyl-D-erythritol <=> 2-C-Methyl-D-erythritol 2,4-cyclodiphosphate + CMP (R05637, EC 4.6.1.12). Catalysed by 2-C-methyl-D-erythritol 2,4-cyclodiphosphate synthase: 21390130.
6) 2-C-Methyl-D-erythritol 2,4-cyclodiphosphate <=> 1-Hydroxy-2-methyl-2-butenyl 4-diphosphate. 2-C-Methyl-D-erythritol 2,4-cyclodiphosphate + 2 Reduced ferredoxin <=> 1-Hydroxy-2-methyl-2-butenyl 4-diphosphate + H2O + 2 Oxidized ferredoxin (R08689, EC 1.17.7.1). Catalysed by (E)-4-hydroxy-3-methylbut-2-enyl-diphosphate synthase: 21391054. Alternatively: 1-Hydroxy-2-methyl-2-butenyl 4-diphosphate + H2O + Oxidized flavodoxin <=> 2-C-Methyl-D-erythritol 2,4-cyclodiphosphate + Reduced flavodoxin (R10859, EC 1.17.7.3). Catalysed by (E)-4-hydroxy-3-methylbut-2-enyl-diphosphate synthase: 21391054.
7) 1-Hydroxy-2-methyl-2-butenyl 4-diphosphate <=> Isopentenyl diphosphate. 1-Hydroxy-2-methyl-2-butenyl 4-diphosphate + 2 Reduced ferredoxin + 2 H+ <=> Isopentenyl diphosphate + 2 Oxidized ferredoxin + H2O (R05884, EC 1.17.7.4). Catalysed by 4-hydroxy-3-methylbut-2-en-1-yl diphosphate reductase: 21409594.
8) Isopentenyl diphosphate <=> Dimethylallyl diphosphate (R01123, EC 5.3.3.2). Catalysed by isopentenyl-diphosphate Delta-isomerase: 21398251.

[Lysine biosynthesis, DAP aminotransferase pathway, aspartate => lysine (module M00527, complete in this genome)]
1) L-Aspartate <=> 4-Phospho-L-aspartate. ATP + L-Aspartate <=> ADP + 4-Phospho-L-aspartate (R00480, EC 2.7.2.4). Catalysed by aspartate kinase: 21392051, 21396336; bifunctional aspartokinase / homoserine dehydrogenase 1: 21395824.
2) 4-Phospho-L-aspartate <=> L-Aspartate 4-semialdehyde. L-Aspartate 4-semialdehyde + Orthophosphate + NADP+ <=> 4-Phospho-L-aspartate + NADPH + H+ (R02291, EC 1.2.1.11). Catalysed by aspartate-semialdehyde dehydrogenase: 21388986.
3) L-Aspartate 4-semialdehyde <=> (2S,4S)-4-Hydroxy-2,3,4,5-tetrahydrodipicolinate. L-Aspartate 4-semialdehyde + Pyruvate <=> (2S,4S)-4-Hydroxy-2,3,4,5-tetrahydrodipicolinate + H2O (R10147, EC 4.3.3.7). Catalysed by 4-hydroxy-tetrahydrodipicolinate synthase: 21405263.
4) (2S,4S)-4-Hydroxy-2,3,4,5-tetrahydrodipicolinate <=> 2,3,4,5-Tetrahydrodipicolinate. 2,3,4,5-Tetrahydrodipicolinate + NAD+ + H2O <=> (2S,4S)-4-Hydroxy-2,3,4,5-tetrahydrodipicolinate + NADH + H+ (R04198, EC 1.17.1.8). Catalysed by 4-hydroxy-tetrahydrodipicolinate reductase: 21399977. Alternatively: 2,3,4,5-Tetrahydrodipicolinate + NADP+ + H2O <=> (2S,4S)-4-Hydroxy-2,3,4,5-tetrahydrodipicolinate + NADPH + H+ (R04199, EC 1.17.1.8). Catalysed by 4-hydroxy-tetrahydrodipicolinate reductase: 21399977.
5) 2,3,4,5-Tetrahydrodipicolinate <=> LL-2,6-Diaminoheptanedioate. LL-2,6-Diaminoheptanedioate + 2-Oxoglutarate <=> 2,3,4,5-Tetrahydrodipicolinate + L-Glutamate + H2O (R07613, EC 2.6.1.83). Catalysed by LL-diaminopimelate aminotransferase: 21385789, 21388213, 21404371.
6) LL-2,6-Diaminoheptanedioate <=> meso-2,6-Diaminoheptanedioate (R02735, EC 5.1.1.7). Catalysed by diaminopimelate epimerase: 21392258.
7) meso-2,6-Diaminoheptanedioate <=> L-Lysine. meso-2,6-Diaminoheptanedioate <=> L-Lysine + CO2 (R00451, EC 4.1.1.20). Catalysed by diaminopimelate decarboxylase: 21392107.

[Deoxyribonucleotide biosynthesis, ADP/GDP/CDP/UDP => dATP/dGTP/dCTP/dUTP (module M00053, complete in this genome)]
1) ADP <=> dADP. dADP + Thioredoxin disulfide + H2O <=> Thioredoxin + ADP (R02017, EC 1.17.4.1). Catalysed by ribonucleoside-diphosphate reductase subunit M1: 21390131; ribonucleoside-diphosphate reductase subunit M2: 21393349, 21394060.
2) dADP <=> dATP. ATP + dADP <=> ADP + dATP (R01137, EC 2.7.4.6). Catalysed by nucleoside-diphosphate kinase: 21384982, 21385232, 21390332.
3) New starting compound: GDP <=> dGDP. dGDP + Thioredoxin disulfide + H2O <=> GDP + Thioredoxin (R02019, EC 1.17.4.1). Catalysed by ribonucleoside-diphosphate reductase subunit M1: 21390131; ribonucleoside-diphosphate reductase subunit M2: 21393349, 21394060.
4) dGDP <=> dGTP. ATP + dGDP <=> ADP + dGTP (R01857, EC 2.7.4.6). Catalysed by nucleoside-diphosphate kinase: 21384982, 21385232, 21390332.
5) New starting compound: CDP <=> dCDP. dCDP + Thioredoxin disulfide + H2O <=> Thioredoxin + CDP (R02024, EC 1.17.4.1). Catalysed by ribonucleoside-diphosphate reductase subunit M1: 21390131; ribonucleoside-diphosphate reductase subunit M2: 21393349, 21394060.
6) dCDP <=> dCTP. ATP + dCDP <=> ADP + dCTP (R02326, EC 2.7.4.6). Catalysed by nucleoside-diphosphate kinase: 21384982, 21385232, 21390332.
7) New starting compound: UDP <=> dUDP. dUDP + Thioredoxin disulfide + H2O <=> Thioredoxin + UDP (R02018, EC 1.17.4.1). Catalysed by ribonucleoside-diphosphate reductase subunit M1: 21390131; ribonucleoside-diphosphate reductase subunit M2: 21393349, 21394060.
8) dUDP <=> dUTP. ATP + dUDP <=> ADP + dUTP (R02331, EC 2.7.4.6). Catalysed by nucleoside-diphosphate kinase: 21384982, 21385232, 21390332.

[Citrate cycle, first carbon oxidation, oxaloacetate => 2-oxoglutarate (module M00010, complete in this genome)]
1) Oxaloacetate + Acetyl-CoA <=> Citrate. Citrate + CoA <=> Acetyl-CoA + H2O + Oxaloacetate (R00351, EC 2.3.3.1). Catalysed by citrate synthase: 21399865, 21403798.
2) Citrate <=> Isocitrate. Citrate <=> cis-Aconitate + H2O (R01325, EC 4.2.1.3). Catalysed by aconitate hydratase: 21385574, 21409265. Then: Isocitrate <=> cis-Aconitate + H2O (R01900, EC 4.2.1.3). Catalysed by aconitate hydratase: 21385574, 21409265. Alternatively: Citrate <=> Isocitrate (R01324, EC 4.2.1.3). Catalysed by aconitate hydratase: 21385574, 21409265.
3) Isocitrate <=> 2-Oxoglutarate. Isocitrate + NADP+ <=> Oxalosuccinate + NADPH + H+ (R01899, EC 1.1.1.42). Catalysed by isocitrate dehydrogenase: 21391200, 21402150, 21403427. Then: Oxalosuccinate <=> 2-Oxoglutarate + CO2 (R00268, EC 1.1.1.42). Catalysed by isocitrate dehydrogenase: 21391200, 21402150, 21403427. Alternatively: Isocitrate + NADP+ <=> 2-Oxoglutarate + CO2 + NADPH + H+ (R00267, EC 1.1.1.42). Catalysed by isocitrate dehydrogenase: 21391200, 21402150, 21403427. Alternatively: Isocitrate + NAD+ <=> 2-Oxoglutarate + CO2 + NADH + H+ (R00709, EC 1.1.1.41). Catalysed by isocitrate dehydrogenase (NAD+): 21390016, 21407110.

[Ascorbate biosynthesis, plants, fructose-6P => ascorbate (module M00114, complete in this genome)]
1) D-Fructose 6-phosphate <=> D-Mannose 6-phosphate. D-Mannose 6-phosphate <=> D-Fructose 6-phosphate (R00772, EC 5.3.1.8). Catalysed by mannose-6-phosphate isomerase: 21383933, 21385942.
2) D-Mannose 6-phosphate <=> D-Mannose 1-phosphate (R01818, EC 5.4.2.8). Catalysed by phosphomannomutase: 21389980, 21395374.
3) D-Mannose 1-phosphate <=> GDP-mannose. GTP + D-Mannose 1-phosphate <=> Diphosphate + GDP-mannose (R00885, EC 2.7.7.13). Catalysed by mannose-1-phosphate guanylyltransferase: 21388240, 21393802, 21400005, 21409003.
4) GDP-mannose <=> GDP-L-galactose (R00889, EC 5.1.3.18). Catalysed by GDP-D-mannose 3', 5'-epimerase: 112092678, 21385667, 21396531.
5) GDP-L-galactose <=> beta-L-Galactose 1-phosphate. GDP-L-galactose + D-Mannose 1-phosphate <=> beta-L-Galactose 1-phosphate + GDP-mannose (R07678, EC 2.7.7.69). Catalysed by GDP-L-galactose phosphorylase: 21395683, 21408673.
6) beta-L-Galactose 1-phosphate <=> L-Galactose. beta-L-Galactose 1-phosphate + H2O <=> L-Galactose + Orthophosphate (R07674, EC 3.1.3.93). Catalysed by inositol-phosphate phosphatase / L-galactose 1-phosphate phosphatase: 21387774; inositol-phosphate phosphatase / L-galactose 1-phosphate phosphatase / histidinol-phosphatase: 21384156.
7) L-Galactose <=> L-Galactono-1,4-lactone. L-Galactose + NAD+ <=> L-Galactono-1,4-lactone + NADH + H+ (R07675, EC 1.1.1.316). Catalysed by L-galactose dehydrogenase: 21384512.
8) L-Galactono-1,4-lactone <=> Ascorbate. L-Galactono-1,4-lactone + 2 Ferricytochrome c <=> Ascorbate + 2 Ferrocytochrome c + 2 H+ (R00640, EC 1.3.2.3). Catalysed by L-galactono-1,4-lactone dehydrogenase: 21398632.

[Methionine biosynthesis, aspartate => homoserine => methionine (module M00017, complete in this genome)]
1) L-Aspartate <=> 4-Phospho-L-aspartate. Reaction R00480 (21392051, 21396336, 21395824), as in step 1 of module M00527.
2) 4-Phospho-L-aspartate <=> L-Aspartate 4-semialdehyde. Reaction R02291 (21388986), as in step 2 of module M00527.
3) L-Aspartate 4-semialdehyde <=> L-Homoserine. L-Homoserine + NAD+ <=> L-Aspartate 4-semialdehyde + NADH + H+ (R01773, EC 1.1.1.3). Catalysed by bifunctional aspartokinase / homoserine dehydrogenase 1: 21395824. Alternatively: L-Homoserine + NADP+ <=> L-Aspartate 4-semialdehyde + NADPH + H+ (R01775, EC 1.1.1.3). Catalysed by bifunctional aspartokinase / homoserine dehydrogenase 1: 21395824.
4) L-Homoserine <=> O-Succinyl-L-homoserine. Reaction R01777.
5) O-Succinyl-L-homoserine <=> L-Cystathionine. Reaction R03260.
6) From the product of step 3: L-Homoserine <=> O-Phospho-L-homoserine. ATP + L-Homoserine <=> ADP + O-Phospho-L-homoserine (R01771, EC 2.7.1.39). Catalysed by homoserine kinase: 21396889.
7) O-Phospho-L-homoserine <=> L-Cystathionine. O-Phospho-L-homoserine + L-Cysteine <=> L-Cystathionine + Orthophosphate (R13363, EC 2.5.1.160). Catalysed by plant cystathionine gamma-synthase: 21412898.
8) L-Cystathionine <=> L-Homocysteine. L-Cystathionine + H2O <=> L-Homocysteine + Ammonia + Pyruvate (R01286, EC 4.4.1.13). Catalysed by cysteine-S-conjugate beta-lyase: 21384734.
9) L-Homocysteine <=> L-Methionine. 5-Methyltetrahydropteroyltri-L-glutamate + L-Homocysteine <=> Tetrahydropteroyltri-L-glutamate + L-Methionine (R04405, EC 2.1.1.14). Catalysed by 5-methyltetrahydropteroyltriglutamate--homocysteine methyltransferase: 21392700, 21412760.

[Gibberellin A12 biosynthesis, plants, GAPP => GA12 (module M00927, complete in this genome)]
1) Geranylgeranyl diphosphate <=> ent-Copalyl diphosphate (R02068, EC 5.5.1.13). Catalysed by ent-copalyl diphosphate synthase: 21407792.
2) ent-Copalyl diphosphate <=> ent-Kaurene. ent-Copalyl diphosphate <=> ent-Kaurene + Diphosphate (R05092, EC 4.2.3.19). Catalysed by ent-kaurene synthase: 21402193.
3) ent-Kaurene <=> Kaur-16-en-18-ol. ent-Kaurene + [Reduced NADPH---hemoprotein reductase] + Oxygen <=> Kaur-16-en-18-ol + [Oxidized NADPH---hemoprotein reductase] + H2O (R06291, EC 1.14.14.86). Catalysed by ent-kaurene oxidase: 21397575.
4) Kaur-16-en-18-ol <=> Kaur-16-en-18-al. Kaur-16-en-18-ol + [Reduced NADPH---hemoprotein reductase] + Oxygen <=> Kaur-16-en-18-al + [Oxidized NADPH---hemoprotein reductase] + 2 H2O (R06292, EC 1.14.14.86). Catalysed by ent-kaurene oxidase: 21397575.
5) Kaur-16-en-18-al <=> Kaur-16-en-18-oic acid. Kaur-16-en-18-al + [Reduced NADPH---hemoprotein reductase] + Oxygen <=> Kaur-16-en-18-oic acid + [Oxidized NADPH---hemoprotein reductase] + H2O (R06293, EC 1.14.14.86). Catalysed by ent-kaurene oxidase: 21397575.
6) Kaur-16-en-18-oic acid <=> ent-7alpha-Hydroxykaur-16-en-19-oic acid. Kaur-16-en-18-oic acid + [Reduced NADPH---hemoprotein reductase] + Oxygen <=> ent-7alpha-Hydroxykaur-16-en-19-oic acid + [Oxidized NADPH---hemoprotein reductase] + H2O (R06294, EC 1.14.14.107). Catalysed by ent-kaurenoic acid monooxygenase: 21406078, 21406618.
7) ent-7alpha-Hydroxykaur-16-en-19-oic acid <=> Gibberellin A12 aldehyde. ent-7alpha-Hydroxykaur-16-en-19-oic acid + [Reduced NADPH---hemoprotein reductase] + Oxygen <=> Gibberellin A12 aldehyde + [Oxidized NADPH---hemoprotein reductase] + 2 H2O (R06295, EC 1.14.14.107). Catalysed by ent-kaurenoic acid monooxygenase: 21406078, 21406618.
8) Gibberellin A12 aldehyde <=> Gibberellin A12. Gibberellin A12 aldehyde + [Reduced NADPH---hemoprotein reductase] + Oxygen <=> Gibberellin A12 + [Oxidized NADPH---hemoprotein reductase] + H2O (R06297, EC 1.14.14.107). Catalysed by ent-kaurenoic acid monooxygenase: 21406078, 21406618.

[Gibberellin A4/A1 biosynthesis, plants, GA12/GA53 => GA4/GA1 (module M00928, complete in this genome)]
1) Gibberellin A12 <=> Gibberellin A15 open lactone. Gibberellin A12 + 2-Oxoglutarate + Oxygen <=> Gibberellin A15 open lactone + Succinate + CO2 (R06322, EC 1.14.11.12). Catalysed by gibberellin-44 dioxygenase: 21396121, 21403564, 21403649, 21408776, 21408778.
2) Gibberellin A15 open lactone <=> Gibberellin A24. Gibberellin A15 open lactone + 2-Oxoglutarate + Oxygen <=> Gibberellin A24 + Succinate + CO2 + H2O (R06323, EC 1.14.11.12). Catalysed by gibberellin-44 dioxygenase: 21396121, 21403564, 21403649, 21408776, 21408778.
3) Gibberellin A24 <=> Gibberellin A9. Gibberellin A24 <=> Gibberellin A9 + CO2 (R06326, EC 1.14.11.12). Catalysed by gibberellin-44 dioxygenase: 21396121, 21403564, 21403649, 21408776, 21408778.
4) Gibberellin A9 <=> Gibberellin A4. Gibberellin A9 + 2-Oxoglutarate + Oxygen <=> Gibberellin A4 + Succinate + CO2 (R06336, EC 1.14.11.15). Catalysed by gibberellin 3beta-dioxygenase: 21386091, 21402404, 21408296.
5) New starting compound: Gibberellin A53 <=> Gibberellin A44 diacid. Gibberellin A53 + 2-Oxoglutarate + Oxygen <=> Gibberellin A44 diacid + Succinate + CO2 (R05097, EC 1.14.11.12). Catalysed by gibberellin-44 dioxygenase: 21396121, 21403564, 21403649, 21408776, 21408778.
6) Gibberellin A44 diacid <=> Gibberellin A19. Gibberellin A44 diacid + 2-Oxoglutarate + Oxygen <=> Gibberellin A19 + Succinate + CO2 + H2O (R03806, EC 1.14.11.12). Catalysed by gibberellin-44 dioxygenase: 21396121, 21403564, 21403649, 21408776, 21408778.
7) Gibberellin A19 <=> Gibberellin A20. Gibberellin A19 + 2 2-Oxoglutarate + 2 Oxygen <=> Gibberellin A20 + 3 CO2 + 2 Succinate + H2O (R03807, EC 1.14.11.12). Catalysed by gibberellin-44 dioxygenase: 21396121, 21403564, 21403649, 21408776, 21408778.
8) Gibberellin A20 <=> Gibberellin A1. Gibberellin A20 + 2-Oxoglutarate + Oxygen <=> Gibberellin A1 + Succinate + CO2 (R03009, EC 1.14.11.15). Catalysed by gibberellin 3beta-dioxygenase: 21386091, 21402404, 21408296.

[Shikimate pathway, phosphoenolpyruvate + erythrose-4P => chorismate (module M00022, complete in this genome)]
1) Phosphoenolpyruvate + D-Erythrose 4-phosphate <=> 2-Dehydro-3-deoxy-D-arabino-heptonate 7-phosphate. Phosphoenolpyruvate + D-Erythrose 4-phosphate + H2O <=> 2-Dehydro-3-deoxy-D-arabino-heptonate 7-phosphate + Orthophosphate (R01826, EC 2.5.1.54). Catalysed by 3-deoxy-7-phosphoheptulonate synthase: 21395934, 21400187, 21402701.
2) 2-Dehydro-3-deoxy-D-arabino-heptonate 7-phosphate <=> 3-Dehydroquinate. 2-Dehydro-3-deoxy-D-arabino-heptonate 7-phosphate <=> 3-Dehydroquinate + Orthophosphate (R03083, EC 4.2.3.4). Catalysed by 3-dehydroquinate synthase: 21409296.
3) 3-Dehydroquinate <=> 3-Dehydroshikimate. 3-Dehydroquinate <=> 3-Dehydroshikimate + H2O (R03084, EC 4.2.1.10). Catalysed by 3-dehydroquinate dehydratase / shikimate dehydrogenase: 112091771, 21390138, 21393513, 21403346.
4) 3-Dehydroshikimate <=> Shikimate. Shikimate + NADP+ <=> 3-Dehydroshikimate + NADPH + H+ (R02413, EC 1.1.1.25). Catalysed by 3-dehydroquinate dehydratase / shikimate dehydrogenase: 112091771, 21390138, 21393513, 21403346.
5) Shikimate <=> Shikimate 3-phosphate. ATP + Shikimate <=> ADP + Shikimate 3-phosphate (R02412, EC 2.7.1.71). Catalysed by shikimate kinase: 21391716.
6) Shikimate 3-phosphate <=> 5-O-(1-Carboxyvinyl)-3-phosphoshikimate. Phosphoenolpyruvate + Shikimate 3-phosphate <=> Orthophosphate + 5-O-(1-Carboxyvinyl)-3-phosphoshikimate (R03460, EC 2.5.1.19). Catalysed by 3-phosphoshikimate 1-carboxyvinyltransferase: 21408271.
7) 5-O-(1-Carboxyvinyl)-3-phosphoshikimate <=> Chorismate. 5-O-(1-Carboxyvinyl)-3-phosphoshikimate <=> Chorismate + Orthophosphate (R01714, EC 4.2.3.5). Catalysed by chorismate synthase: 21396585.

[Castasterone biosynthesis, plants, campesterol => castasterone (module M00371, complete in this genome)]
1) Campesterol <=> 22alpha-Hydroxy-campesterol. Campesterol + Oxygen + [Reduced NADPH---hemoprotein reductase] <=> 22alpha-Hydroxy-campesterol + [Oxidized NADPH---hemoprotein reductase] + H2O (R07445, EC 1.14.14.178). Catalysed by steroid 22S-hydroxylase: 21395422; steroid 22S-hydroxylase: 21400684.
2) 22alpha-Hydroxy-campesterol <=> (22S)-22-Hydroxycampest-4-en-3-one. 22alpha-Hydroxy-campesterol + [Reduced NADPH---hemoprotein reductase] + Oxygen <=> (22S)-22-Hydroxycampest-4-en-3-one + [Oxidized NADPH---hemoprotein reductase] + 2 H2O (R07446, EC 1.14.19.79). Catalysed by 3beta,22alpha-dihydroxysteroid 3-dehydrogenase: 21409069.
3) (22S)-22-Hydroxycampest-4-en-3-one <=> 22alpha-Hydroxy-5alpha-campestan-3-one. (22S)-22-Hydroxycampest-4-en-3-one + NADPH + H+ <=> 22alpha-Hydroxy-5alpha-campestan-3-one + NADP+ (R07447, EC 1.3.1.22). Catalysed by steroid 5-alpha-reductase: 21406372.
4) 22alpha-Hydroxy-5alpha-campestan-3-one <=> 3-Dehydro-6-deoxoteasterone. 22alpha-Hydroxy-5alpha-campestan-3-one + [Reduced NADPH---hemoprotein reductase] + Oxygen <=> 3-Dehydro-6-deoxoteasterone + [Oxidized NADPH---hemoprotein reductase] + H2O (R07791, EC 1.14.14.147). Catalysed by 3-epi-6-deoxocathasterone 23-monooxygenase: 112094164; 3-epi-6-deoxocathasterone 23-monooxygenase: 21388039.
5) 3-Dehydro-6-deoxoteasterone <=> 6-Deoxotyphasterol. Reaction R07473.
6) 6-Deoxotyphasterol <=> 6-Deoxocastasterone. 6-Deoxotyphasterol + NADPH + H+ + Oxygen <=> 6-Deoxocastasterone + NADP+ + H2O (R07474, EC 1.14.-.-). Catalysed by typhasterol/6-deoxotyphasterol 2alpha-hydroxylase: 21392892.
7) 6-Deoxocastasterone <=> 6alpha-Hydroxycastasterone. 6-Deoxocastasterone + Oxygen + [Reduced NADPH---hemoprotein reductase] <=> 6alpha-Hydroxycastasterone + H2O + [Oxidized NADPH---hemoprotein reductase] (R07450, EC 1.14.14.179). Catalysed by brassinosteroid 6-oxygenase: 21401153, 21409111.
8) 6alpha-Hydroxycastasterone <=> Castasterone. 6alpha-Hydroxycastasterone + Oxygen + [Reduced NADPH---hemoprotein reductase] <=> Castasterone + 2 H2O + [Oxidized NADPH---hemoprotein reductase] (R07451, EC 1.14.14.179). Catalysed by brassinosteroid 6-oxygenase: 21401153, 21409111.

[C5 isoprenoid biosynthesis, mevalonate pathway (module M00095, complete in this genome)]
1) Acetyl-CoA <=> Acetoacetyl-CoA. Reaction R00238 (21384790, 21388356, 21393913, 21398290, 21400904), as in step 28 of module M00087.
2) Acetoacetyl-CoA + Acetyl-CoA <=> (S)-3-Hydroxy-3-methylglutaryl-CoA. (S)-3-Hydroxy-3-methylglutaryl-CoA + CoA <=> Acetyl-CoA + H2O + Acetoacetyl-CoA (R01978, EC 2.3.3.10). Catalysed by hydroxymethylglutaryl-CoA synthase: 21405910.
3) (S)-3-Hydroxy-3-methylglutaryl-CoA <=> (R)-Mevalonate. (R)-Mevalonate + CoA + 2 NADP+ <=> (S)-3-Hydroxy-3-methylglutaryl-CoA + 2 NADPH + 2 H+ (R02082, EC 1.1.1.34). Catalysed by hydroxymethylglutaryl-CoA reductase (NADPH): 21396915, 21407526.
4) (R)-Mevalonate <=> (R)-5-Phosphomevalonate. ATP + (R)-Mevalonate <=> ADP + (R)-5-Phosphomevalonate (R02245, EC 2.7.1.36). Catalysed by mevalonate kinase: 21386019.
5) (R)-5-Phosphomevalonate <=> (R)-5-Diphosphomevalonate. ATP + (R)-5-Phosphomevalonate <=> ADP + (R)-5-Diphosphomevalonate (R03245, EC 2.7.4.2). Catalysed by phosphomevalonate kinase: 21405596.
6) (R)-5-Diphosphomevalonate <=> Isopentenyl diphosphate. ATP + (R)-5-Diphosphomevalonate <=> ADP + Orthophosphate + Isopentenyl diphosphate + CO2 (R01121, EC 4.1.1.33). Catalysed by diphosphomevalonate decarboxylase: 21401319.
7) Isopentenyl diphosphate <=> Dimethylallyl diphosphate. Reaction R01123 (21398251), as in step 8 of module M00096.

[Tryptophan biosynthesis, chorismate => tryptophan (module M00023, complete in this genome)]
1) Chorismate <=> Anthranilate. Chorismate + Ammonia <=> Anthranilate + Pyruvate + H2O (R00985, EC 4.1.3.27). Catalysed by anthranilate synthase component I: 21404870, 21409056; anthranilate synthase component II: 21402235. Alternatively: Chorismate + L-Glutamine <=> Anthranilate + Pyruvate + L-Glutamate (R00986, EC 4.1.3.27). Catalysed by anthranilate synthase component I: 21404870, 21409056; anthranilate synthase component II: 21402235.
2) Anthranilate <=> N-(5-Phospho-D-ribosyl)anthranilate. N-(5-Phospho-D-ribosyl)anthranilate + Diphosphate <=> Anthranilate + 5-Phospho-alpha-D-ribose 1-diphosphate (R01073, EC 2.4.2.18). Catalysed by anthranilate phosphoribosyltransferase: 21386469.
3) N-(5-Phospho-D-ribosyl)anthranilate <=> 1-(2-Carboxyphenylamino)-1-deoxy-D-ribulose 5-phosphate (R03509, EC 5.3.1.24). Catalysed by phosphoribosylanthranilate isomerase: 112094819.
4) 1-(2-Carboxyphenylamino)-1-deoxy-D-ribulose 5-phosphate <=> Indoleglycerol phosphate. 1-(2-Carboxyphenylamino)-1-deoxy-D-ribulose 5-phosphate <=> Indoleglycerol phosphate + CO2 + H2O (R03508, EC 4.1.1.48). Catalysed by indole-3-glycerol phosphate synthase: 21388353.
5) Indoleglycerol phosphate <=> L-Tryptophan. L-Serine + Indoleglycerol phosphate <=> L-Tryptophan + D-Glyceraldehyde 3-phosphate + H2O (R02722, EC 4.2.1.20). Catalysed by tryptophan synthase alpha chain: 21395763; tryptophan synthase beta chain: 21396082, 21400783; tryptophan synthase beta chain: 21393007.

[Ornithine biosynthesis, glutamate => ornithine (module M00028, complete in this genome)]
1) L-Glutamate <=> N-Acetyl-L-glutamate. Acetyl-CoA + L-Glutamate <=> CoA + N-Acetyl-L-glutamate (R00259, EC 2.3.1.1). Catalysed by glutamate N-acetyltransferase / amino-acid N-acetyltransferase: 21397885; amino-acid N-acetyltransferase: 21392713.
2) N-Acetyl-L-glutamate <=> N-Acetyl-L-glutamate 5-phosphate. ATP + N-Acetyl-L-glutamate <=> ADP + N-Acetyl-L-glutamate 5-phosphate (R02649, EC 2.7.2.8). Catalysed by acetylglutamate kinase: 21398033.
3) N-Acetyl-L-glutamate 5-phosphate <=> N-Acetyl-L-glutamate 5-semialdehyde. N-Acetyl-L-glutamate 5-semialdehyde + Orthophosphate + NADP+ <=> N-Acetyl-L-glutamate 5-phosphate + NADPH + H+ (R03443, EC 1.2.1.38). Catalysed by N-acetyl-gamma-glutamyl-phosphate reductase: 21409534.
4) N-Acetyl-L-glutamate 5-semialdehyde <=> N-Acetylornithine. N-Acetylornithine + 2-Oxoglutarate <=> N-Acetyl-L-glutamate 5-semialdehyde + L-Glutamate (R02283, EC 2.6.1.11). Catalysed by acetylornithine aminotransferase: 21399309.
